Vitamin B6 metabolism in Magnetococcus sp. (strain MC-1)
Subsystem of Path2Models BMID000000140282, a genome-scale metabolic model of Magnetococcus sp. (strain MC-1). It holds 4 reactions and 4 genes.
The model assigns no subsystems; reactions are grouped by the KEGG pathway of their KEGG reaction, so a group may be only a fragment of its pathway. Arrows are two-way because the pipeline did not curate directions.

1. NAD-dependent threonine 4-phosphate dehydrogenase, EC 1.1.1.262
   2 H(+) + NADH(2-) + (2S)-2-amino-3-oxo-4-(phosphonatooxy)butanoate ⇌ 4-(phosphonooxy)-L-threonine + NAD(+)  (intracellular)
   Genes: Mmc1_2326

2. O-Phospho-4-hydroxy-L-threonine phospho-lyase (adding water), EC 4.2.3.1
   H2O + 4-(phosphonooxy)-L-threonine ⇌ 4-hydroxy-L-threonine + phosphate  (intracellular)
   Genes: Mmc1_0459

3. O-Phospho-4-hydroxy-L-threonine:2-oxoglutarate aminotransferase, EC 2.6.1.52
   2-oxoglutarate + 4-(phosphonooxy)-L-threonine ⇌ (R)-3-hydroxy-2-oxo-4-(phosphonatoooxy)butanoate + L-glutamate  (intracellular)
   Genes: Mmc1_1422

4. pyridoxine 5'-phosphate synthase, EC 2.6.99.2
   H(+) + 2 H2O + pyridoxine 5'-phosphate(2-) + phosphate ⇌ 3-ammonio-2-oxopropyl phosphate(1-) + 1-deoxy-D-xylulose 5-phosphate(2-)  (intracellular)
   Genes: Mmc1_1860